AGORA2 Escherichia coli 10 0821: Ascorbate and aldarate metabolism
Organism: Escherichia coli 10 0821
8 reactions and 12 genes.

reaction | equation | compartment | EC | gene rule | PMID
2DDPENTHL: 2-Dehydro-3-deoxy-L-arabinonate hydro-lyase | 2-Dehydro-3-deoxy-L-pentonate → 2,5-Dioxopentanoate + H2O | cytosol | 4.2.1.43 | BD73_RS11265 or WP_000169624.1 or WP_000048190.1 or BD73_RS11085 | -
ASCBPL: L-ascorbate 6-phosphate lactonase | L-ascorbate-6-phosphate + H2O → 3-keto-L-gulonate-6-phosphate + H+ | cytosol | 3.1.1.- | BD73_RS00985 | -
GALCTD: galactarate dehydratase | D-Galactarate → 5-Dehydro-4-deoxy-D-glucarate + H2O | cytosol | 4.2.1.42 | BD73_RS06065 or (BD73_RS03155 or WP_001226597.1) | -
GLCRAL: 5-dehydro-4-deoxyglucarate aldolase | 5-Dehydro-4-deoxy-D-glucarate → 2-Hydroxy-3-oxopropanoate + Pyruvate | cytosol | 4.1.2.20 | BD73_RS06075 | -
2DH3DGLCA: 2-dehydro-3-deoxyglucarate aldolase (EC 4.1.2.20) | 2-Hydroxy-3-oxopropanoate + Pyruvate ⇌ 2-Dehydro-3-deoxy-D-glucarate | cytosol | 4.1.2.20 | BD73_RS06075 | -
GLCRD: glucarate dehydratase | D-glucarate(2-) → 5-Dehydro-4-deoxy-D-glucarate + H2O | cytosol | 4.2.1.40 | BD73_RS07690 or WP_000098255.1 | -
GLCRHL: D-glucarate hydro-lyase | D-glucarate(2-) → 2-Dehydro-3-deoxy-D-glucarate + H2O | cytosol | 4.2.1.40 | BD73_RS07690 or WP_000098255.1 | -
LGCN14LACH: L-Gulono-1,4-lactone lactonohydrolase | L-gulono-1,4-lactone + H2O ⇌ L-gulonate + H+ | cytosol | - | WP_000635546.1 | -